# Metabolic pathways - Bradyrhizobium cosmicum (part 10 of 10)
KEGG pathway brs01100
Organism: Bradyrhizobium cosmicum (Prokaryotes > Bacteria > Alphaproteobacteria > Bradyrhizobium)
Genes are placed on KEGG's reference pathway by orthology. The organism may not use every step.

[Further reactions]
  2-Dehydro-3-deoxy-L-rhamnonate <=> 2,4-Diketo-3-deoxy-L-fuconate. 2-Dehydro-3-deoxy-L-rhamnonate + NAD+ <=> 2,4-Diketo-3-deoxy-L-fuconate + NADH + H+ (R11339, EC 1.1.1.401). Catalysed by 2-dehydro-3-deoxy-L-rhamnonate dehydrogenase (NAD+): fabG (S23_43210).
  Deoxycytidine <=> Deoxyuridine. Deoxycytidine + H2O <=> Deoxyuridine + Ammonia (R02485, EC 3.5.4.5). Catalysed by cytidine deaminase: S23_11150.
  Deoxyuridine <=> dUMP. dUMP + H2O <=> Deoxyuridine + Orthophosphate (R02102, EC 3.1.3.5, 3.1.3.89). Catalysed by 5'-nucleotidase: S23_53180; 5'/3'-nucleotidase: surE; 5'-nucleotidase: S23_38610, S23_54300.
  Deoxyuridine <=> Uracil. Deoxyuridine + Orthophosphate <=> Uracil + 2-Deoxy-D-ribose 1-phosphate (R02484, EC 2.4.2.4). Catalysed by thymidine phosphorylase: S23_48870.
  (R)-Lactaldehyde <=> Methylglyoxal. (R)-Lactaldehyde + NAD+ <=> Methylglyoxal + NADH + H+ (R02527, EC 1.1.1.79). Catalysed by glyoxylate/hydroxypyruvate reductase: S23_11590, S23_16000.
  (R)-S-Lactoylglutathione <=> Methylglyoxal. (R)-S-Lactoylglutathione <=> Glutathione + Methylglyoxal (R02530, EC 4.4.1.5). Catalysed by lactoylglutathione lyase: S23_29520, gloA (S23_38080), S23_61210.
  beta-D-Fructose 6-phosphate <=> alpha-D-Glucose 6-phosphate. alpha-D-Glucose 6-phosphate <=> beta-D-Fructose 6-phosphate (R02740, EC 5.3.1.9). Catalysed by transaldolase / glucose-6-phosphate isomerase: S23_15550.
  2-Deoxy-D-ribose 5-phosphate <=> Deoxyribose. 2-Deoxy-D-ribose 5-phosphate + ADP <=> Deoxyribose + ATP (R02750, EC 2.7.1.15). Catalysed by ribokinase: rbsK.
  3-Oxoacyl-[acyl-carrier protein] <=> (3R)-3-Hydroxyacyl-[acyl-carrier protein]. (3R)-3-Hydroxyacyl-[acyl-carrier protein] + NADP+ <=> 3-Oxoacyl-[acyl-carrier protein] + NADPH + H+ (R02767, EC 1.1.1.100). Catalysed by 3-oxoacyl-[acyl-carrier protein] reductase: S23_06640, S23_06890, S23_08970, S23_09040, bdhA, S23_10650, S23_26180, fabG, S23_42340, S23_49720, S23_55430, S23_63450, S23_65650.
  (3R)-3-Hydroxyacyl-[acyl-carrier protein] <=> trans-2,3-Dehydroacyl-[acyl-carrier protein]. (3R)-3-Hydroxyacyl-[acyl-carrier protein] <=> trans-2,3-Dehydroacyl-[acyl-carrier protein] + H2O (R10208, EC 4.2.1.59). Catalysed by 3-hydroxyacyl-[acyl-carrier protein] dehydratase / trans-2-decenoyl-[acyl-carrier protein] isomerase: fabA; 3-hydroxyacyl-[acyl-carrier-protein] dehydratase: fabZ, S23_44390.
  UDP-N-acetylmuramoyl-L-alanine <=> UDP-N-acetylmuramoyl-L-alanyl-D-glutamate. ATP + UDP-N-acetylmuramoyl-L-alanine + D-Glutamate <=> ADP + Orthophosphate + UDP-N-acetylmuramoyl-L-alanyl-D-glutamate (R02783, EC 6.3.2.9). Catalysed by UDP-N-acetylmuramoylalanine--D-glutamate ligase: murD (S23_17170).
  UDP-N-acetylmuramoyl-L-alanyl-gamma-D-glutamyl-L-lysine <=> UDPMurNAc(oyl-L-Ala-D-gamma-Glu-L-Lys-D-Ala-D-Ala). ATP + UDP-N-acetylmuramoyl-L-alanyl-gamma-D-glutamyl-L-lysine + D-Alanyl-D-alanine <=> ADP + Orthophosphate + UDPMurNAc(oyl-L-Ala-D-gamma-Glu-L-Lys-D-Ala-D-Ala) (R04573, EC 6.3.2.10). Catalysed by UDP-N-acetylmuramoyl-tripeptide--D-alanyl-D-alanine ligase: murF.
  UDPMurNAc(oyl-L-Ala-D-gamma-Glu-L-Lys-D-Ala-D-Ala) <=> MurAc(oyl-L-Ala-D-gamma-Glu-L-Lys-D-Ala-D-Ala)-diphospho-undecaprenol. UDPMurNAc(oyl-L-Ala-D-gamma-Glu-L-Lys-D-Ala-D-Ala) + di-trans,poly-cis-Undecaprenyl phosphate <=> UMP + MurAc(oyl-L-Ala-D-gamma-Glu-L-Lys-D-Ala-D-Ala)-diphospho-undecaprenol (R05629, EC 2.7.8.13). Catalysed by phospho-N-acetylmuramoyl-pentapeptide-transferase: mraY.
  MurAc(oyl-L-Ala-D-gamma-Glu-L-Lys-D-Ala-D-Ala)-diphospho-undecaprenol <=> Undecaprenyl-diphospho-N-acetylmuramoyl-(N-acetylglucosamine)-L-alanyl-gamma-D-glutamyl-L-lysyl-D-alanyl-D-alanine. MurAc(oyl-L-Ala-D-gamma-Glu-L-Lys-D-Ala-D-Ala)-diphospho-undecaprenol + UDP-N-acetyl-alpha-D-glucosamine <=> Undecaprenyl-diphospho-N-acetylmuramoyl-(N-acetylglucosamine)-L-alanyl-gamma-D-glutamyl-L-lysyl-D-alanyl-D-alanine + UDP (R05662, EC 2.4.1.227). Catalysed by UDP-N-acetylglucosamine--N-acetylmuramyl-(pentapeptide) pyrophosphoryl-undecaprenol N-acetylglucosamine transferase: murG.
  XTP <=> Xanthosine 5'-phosphate. XTP + H2O <=> Xanthosine 5'-phosphate + Diphosphate (R02720, EC 3.6.1.66). Catalysed by XTP/dITP diphosphohydrolase: S23_01630.
  5-Hydroxyindoleacetaldehyde <=> Serotonin. Serotonin + H2O + Oxygen <=> 5-Hydroxyindoleacetaldehyde + Ammonia + Hydrogen peroxide (R02908, EC 1.4.3.4). Catalysed by monoamine oxidase: S23_02900.
  Pantetheine <=> Pantetheine 4'-phosphate. ATP + Pantetheine <=> ADP + Pantetheine 4'-phosphate (R02971, EC 2.7.1.33). Catalysed by type I pantothenate kinase: S23_01790.
  UDP-N-acetylmuramoyl-L-alanine <=> UDP-N-acetylmuramate. ATP + UDP-N-acetylmuramate + L-Alanine <=> ADP + Orthophosphate + UDP-N-acetylmuramoyl-L-alanine (R03193, EC 6.3.2.8). Catalysed by UDP-N-acetylmuramate--alanine ligase: murC (S23_17200).
  4-Trimethylammoniobutanal <=> 4-Trimethylammoniobutanoate. 4-Trimethylammoniobutanal + NAD+ + H2O <=> 4-Trimethylammoniobutanoate + NADH + H+ (R03283, EC 1.2.1.3). Catalysed by aldehyde dehydrogenase (NAD+): S23_06870, S23_51810, S23_62250.
  2-Carboxy-2,5-dihydro-5-oxofuran-2-acetate <=> 3-Carboxy-cis,cis-muconate (R03307, EC 5.5.1.2). Catalysed by 3-carboxy-cis,cis-muconate cycloisomerase: pcaB (S23_08430), pcaB (S23_25870).
  3-Carboxy-cis,cis-muconate <=> 3,4-Dihydroxybenzoate. 3,4-Dihydroxybenzoate + Oxygen <=> 3-Carboxy-cis,cis-muconate (R01631, EC 1.13.11.3). Catalysed by protocatechuate 3,4-dioxygenase, alpha subunit: pcaG (S23_56960), pcaG (S23_68850); protocatechuate 3,4-dioxygenase, beta subunit: pcaH (S23_56970), pcaH (S23_68860).
  (R)-3-(4-Hydroxyphenyl)lactate <=> 3-(4-Hydroxyphenyl)pyruvate. (R)-3-(4-Hydroxyphenyl)lactate + NAD+ <=> 3-(4-Hydroxyphenyl)pyruvate + NADH + H+ (R03337, EC 1.1.1.237). Catalysed by hydroxycarboxylate dehydrogenase B: S23_50980.
  (R)-3-(4-Hydroxyphenyl)lactate <=> 3-(4-Hydroxyphenyl)pyruvate. (R)-3-(4-Hydroxyphenyl)lactate + NADP+ <=> 3-(4-Hydroxyphenyl)pyruvate + NADPH + H+ (R03339, EC 1.1.1.237). Catalysed by hydroxycarboxylate dehydrogenase B: S23_50980.
  2-Carboxy-2,5-dihydro-5-oxofuran-2-acetate <=> 2-Oxo-2,3-dihydrofuran-5-acetate. 2-Carboxy-2,5-dihydro-5-oxofuran-2-acetate <=> 2-Oxo-2,3-dihydrofuran-5-acetate + CO2 (R03470, EC 4.1.1.44). Catalysed by 4-carboxymuconolactone decarboxylase: S23_05690, S23_19890, S23_19980, pcaC (S23_25850), S23_29210, S23_35340, pcaC (S23_64080), S23_67880.
  2',3'-Cyclic AMP <=> 3'-AMP. 2',3'-Cyclic AMP + H2O <=> 3'-AMP (R03537, EC 3.1.4.16). Catalysed by 2',3'-cyclic-nucleotide 2'-phosphodiesterase: S23_11050.
  3'-AMP <=> Adenosine. 3'-AMP + H2O <=> Adenosine + Orthophosphate (R01562, EC 3.1.3.6). Catalysed by 5'/3'-nucleotidase: surE.
  2',3'-Cyclic UMP <=> 3'-UMP. 2',3'-Cyclic UMP + H2O <=> 3'-UMP (R03538, EC 3.1.4.16). Catalysed by 2',3'-cyclic-nucleotide 2'-phosphodiesterase: S23_11050.
  3'-UMP <=> Uridine. 3'-UMP + H2O <=> Uridine + Orthophosphate (R01877, EC 3.1.3.6). Catalysed by 5'/3'-nucleotidase: surE.
  Cyanate <=> Carbamate. Cyanate + H+ + HCO3- <=> CO2 + Carbamate (R03546, EC 4.2.1.104). Catalysed by cyanate lyase: cynS (S23_25190).
  Carbamate <=> Carbamoyl phosphate. ATP + Carbamate <=> ADP + Carbamoyl phosphate (R01395, EC 6.3.5.5). Catalysed by carbamoyl-phosphate synthase large subunit: carB; carbamoyl-phosphate synthase small subunit: carA.
  D-Allose 6-phosphate <=> D-Allulose 6-phosphate (R09030, EC 5.3.1.6). Catalysed by ribose 5-phosphate isomerase B: S23_41990.
  L-Selenocysteine <=> L-Alanine + Hydrogen selenide. L-Selenocysteine + Reduced acceptor <=> Hydrogen selenide + L-Alanine + Acceptor (R03599, EC 4.4.1.16). Catalysed by cysteine desulfurase / selenocysteine lyase: S23_34300, nifS (S23_39450), S23_46480.
  Glutaminyl-tRNA <=> L-Glutamine. ATP + L-Glutamine + tRNA(Gln) <=> AMP + Diphosphate + Glutaminyl-tRNA (R03652, EC 6.1.1.18). Catalysed by glutaminyl-tRNA synthetase: glnS (S23_33440).
  Aminoacetone <=> Methylglyoxal. Aminoacetone + H2O + Oxygen <=> Methylglyoxal + Ammonia + Hydrogen peroxide (R02529, EC 1.4.3.21, 1.4.3.4). Catalysed by monoamine oxidase: S23_02900; primary-amine oxidase: S23_36690, S23_45520.
  Phylloquinone <=> Phylloquinol. Phylloquinone + NADH + H+ <=> Phylloquinol + NAD+ (R03816, EC 1.6.5.2). Catalysed by NAD(P)H dehydrogenase (quinone): wrbA; NAD(P)H dehydrogenase (quinone): S23_14500.
  Glutaminyl-tRNA <=> L-Glutamyl-tRNA(Gln). Glutaminyl-tRNA + L-Glutamate + Orthophosphate + ADP <=> L-Glutamyl-tRNA(Gln) + L-Glutamine + ATP + H2O (R03905, EC 6.3.5.7). Catalysed by aspartyl-tRNA(Asn)/glutamyl-tRNA(Gln) amidotransferase subunit A: gatA (S23_08690), gatA (S23_14890), gatA (S23_26460), gatA (S23_31310), S23_45750, S23_47240, S23_47700, S23_50520, S23_52570; aspartyl-tRNA(Asn)/glutamyl-tRNA(Gln) amidotransferase subunit B: gatB (S23_31330); aspartyl-tRNA(Asn)/glutamyl-tRNA(Gln) amidotransferase subunit C: gatC (S23_31290).
  2',3'-Cyclic CMP <=> 3'-CMP. 2',3'-Cyclic CMP + H2O <=> 3'-CMP (R03929, EC 3.1.4.16). Catalysed by 2',3'-cyclic-nucleotide 2'-phosphodiesterase: S23_11050.
  3'-CMP <=> Cytidine. 3'-CMP + H2O <=> Cytidine + Orthophosphate (R02370, EC 3.1.3.6). Catalysed by 5'/3'-nucleotidase: surE.
  3-Hydroxyisovaleryl-CoA <=> 3-Methylcrotonyl-CoA. 3-Hydroxyisovaleryl-CoA <=> 3-Methylcrotonyl-CoA + H2O (R04137, EC 4.2.1.17). Catalysed by enoyl-CoA hydratase: fadB; 3-hydroxyacyl-CoA dehydrogenase / enoyl-CoA hydratase / 3-hydroxybutyryl-CoA epimerase: fadB, S23_55820.
  (2S,3S)-3-Hydroxy-2-methylbutanoyl-CoA <=> 2-Methylacetoacetyl-CoA. (2S,3S)-3-Hydroxy-2-methylbutanoyl-CoA + NAD+ <=> 2-Methylacetoacetyl-CoA + NADH + H+ (R04203, EC 1.1.1.35). Catalysed by 3-hydroxyacyl-CoA dehydrogenase / enoyl-CoA hydratase / 3-hydroxybutyryl-CoA epimerase: fadB, S23_55820.
  (2S,3S)-3-Hydroxy-2-methylbutanoyl-CoA <=> 2-Methylbut-2-enoyl-CoA. (2S,3S)-3-Hydroxy-2-methylbutanoyl-CoA <=> 2-Methylbut-2-enoyl-CoA + H2O (R04204, EC 4.2.1.17). Catalysed by enoyl-CoA hydratase: fadB; 3-hydroxyacyl-CoA dehydrogenase / enoyl-CoA hydratase / 3-hydroxybutyryl-CoA epimerase: fadB, S23_55820.
  2-Methylbut-2-enoyl-CoA <=> (S)-2-Methylbutanoyl-CoA. (S)-2-Methylbutanoyl-CoA + Acceptor <=> 2-Methylbut-2-enoyl-CoA + Reduced acceptor (R03172, EC 1.3.8.7). Catalysed by acyl-CoA dehydrogenase: S23_06630, S23_06880, S23_15020, S23_19840, S23_28520, S23_43840, S23_50120, S23_50660, S23_50730, S23_58690, S23_58980, S23_68250, acd.
  2-Pyrone-4,6-dicarboxylate <=> (1E)-4-Oxobut-1-ene-1,2,4-tricarboxylate. 2-Pyrone-4,6-dicarboxylate + H2O <=> (1E)-4-Oxobut-1-ene-1,2,4-tricarboxylate (R04277, EC 3.1.1.57). Catalysed by 2-pyrone-4,6-dicarboxylate lactonase: S23_44030, S23_65540.
  4-Carboxy-4-hydroxy-2-oxoadipate <=> (1E)-4-Oxobut-1-ene-1,2,4-tricarboxylate. 4-Carboxy-4-hydroxy-2-oxoadipate <=> (1E)-4-Oxobut-1-ene-1,2,4-tricarboxylate + H2O (R04478, EC 4.2.1.83). Catalysed by 4-oxalomesaconate hydratase: S23_44020.
  3-(3-Hydroxyphenyl)propanoic acid <=> 3-(2,3-Dihydroxyphenyl)propanoate. 3-(3-Hydroxyphenyl)propanoic acid + Oxygen + NADH + H+ <=> 3-(2,3-Dihydroxyphenyl)propanoate + H2O + NAD+ (R06786, EC 1.14.13.127). Catalysed by 3-(3-hydroxy-phenyl)propionate hydroxylase: S23_04900, S23_29970.
  Phenylpropanoate <=> cis-3-(Carboxy-ethyl)-3,5-cyclo-hexadiene-1,2-diol. Phenylpropanoate + Oxygen + NADH + H+ <=> cis-3-(Carboxy-ethyl)-3,5-cyclo-hexadiene-1,2-diol + NAD+ (R06782, EC 1.14.12.19). Catalysed by 3-phenylpropionate/trans-cinnamate dioxygenase ferredoxin reductase component: S23_51680.
  5-Hydroxyindoleacetaldehyde <=> 5-Hydroxyindoleacetate. 5-Hydroxyindoleacetaldehyde + NAD+ + H2O <=> 5-Hydroxyindoleacetate + H+ + NADH (R04903, EC 1.2.1.3). Catalysed by aldehyde dehydrogenase (NAD+): S23_06870, S23_51810, S23_62250.
  5-Hydroxykynurenamine <=> 4,6-Dihydroxyquinoline. 5-Hydroxykynurenamine + H2O + Oxygen <=> 4,6-Dihydroxyquinoline + Ammonia + Hydrogen peroxide + H2O (R04908, EC 1.4.3.4). Catalysed by monoamine oxidase: S23_02900.
  5-Hydroxykynurenamine <=> 5-Hydroxykynurenine. 5-Hydroxykynurenamine + CO2 <=> 5-Hydroxykynurenine (R04909, EC 4.1.1.28). Catalysed by aromatic-L-amino-acid/L-tryptophan decarboxylase: S23_24000.
  L-Selenocystathionine <=> Selenohomocysteine. L-Selenocystathionine + H2O <=> Selenohomocysteine + Ammonia + Pyruvate (R04941, EC 4.4.1.13). Catalysed by cysteine-S-conjugate beta-lyase: metC.
  Selenohomocysteine <=> L-Selenomethionine. Selenohomocysteine + 5-Methyltetrahydropteroyltri-L-glutamate <=> L-Selenomethionine + Tetrahydropteroyltri-L-glutamate (R09365, EC 2.1.1.13, 2.1.1.14). Catalysed by 5-methyltetrahydrofolate--homocysteine methyltransferase: metH; 5-methyltetrahydropteroyltriglutamate--homocysteine methyltransferase: S23_20070, metE.
  L-Selenomethionine <=> Methaneselenol. L-Selenomethionine + H2O <=> Methaneselenol + Ammonia + 2-Oxobutanoate (R04770, EC 4.4.1.11). Catalysed by methionine-gamma-lyase: mdeA.
  L-Selenomethionine <=> Selenomethionyl-tRNA(Met). ATP + L-Selenomethionine + tRNA(Met) <=> AMP + Diphosphate + Selenomethionyl-tRNA(Met) (R04773, EC 6.1.1.10). Catalysed by methionyl-tRNA synthetase: metG (S23_36140).
  2',3'-Cyclic GMP <=> Guanosine 3'-phosphate. 2',3'-Cyclic GMP + H2O <=> Guanosine 3'-phosphate (R05135, EC 3.1.4.16). Catalysed by 2',3'-cyclic-nucleotide 2'-phosphodiesterase: S23_11050.
  Guanosine 3'-phosphate <=> Guanosine. Guanosine 3'-phosphate + H2O <=> Guanosine + Orthophosphate (R02148, EC 3.1.3.6). Catalysed by 5'/3'-nucleotidase: surE.
  Ethanol <=> Acetaldehyde. Ethanol + 2 Ferricytochrome c <=> 2 Ferrocytochrome c + Acetaldehyde + 2 H+ (R05198, EC 1.1.2.8). Catalysed by alcohol dehydrogenase (cytochrome c): S23_20730, exaA (S23_20880).
  trans-3-Chloroacrylic acid <=> trans-3-Chloroallyl aldehyde. trans-3-Chloroallyl aldehyde + H2O <=> trans-3-Chloroacrylic acid + 2 H+ (R05237, EC 1.2.1.3). Catalysed by aldehyde dehydrogenase (NAD+): S23_06870, S23_51810, S23_62250.
  trans-3-Chloroallyl aldehyde <=> trans-3-Chloro-2-propene-1-ol. trans-3-Chloro-2-propene-1-ol + NAD+ <=> trans-3-Chloroallyl aldehyde + NADH + H+ (R05233, EC 1.1.1.1). Catalysed by S-(hydroxymethyl)glutathione dehydrogenase / alcohol dehydrogenase: S23_08870, adhC; alcohol dehydrogenase, propanol-preferring: S23_22060, S23_25980, S23_41610, S23_52140.
  cis-3-Chloroacrylic acid <=> cis-3-Chloroallyl aldehyde. cis-3-Chloroallyl aldehyde + H2O <=> cis-3-Chloroacrylic acid + 2 H+ (R05238, EC 1.2.1.3). Catalysed by aldehyde dehydrogenase (NAD+): S23_06870, S23_51810, S23_62250.
  cis-3-Chloroallyl aldehyde <=> cis-3-Chloro-2-propene-1-ol. cis-3-Chloro-2-propene-1-ol + NAD+ <=> cis-3-Chloroallyl aldehyde + NADH + H+ (R05234, EC 1.1.1.1). Catalysed by S-(hydroxymethyl)glutathione dehydrogenase / alcohol dehydrogenase: S23_08870, adhC; alcohol dehydrogenase, propanol-preferring: S23_22060, S23_25980, S23_41610, S23_52140.
  Chloroacetic acid <=> Chloroacetaldehyde. Chloroacetaldehyde + NAD+ + H2O <=> Chloroacetic acid + NADH + H+ (R05286, EC 1.2.1.3). Catalysed by aldehyde dehydrogenase (NAD+): S23_06870, S23_51810, S23_62250.
  Chloroacetaldehyde <=> 2-Chloroethanol. 2-Chloroethanol + 2 Ferricytochrome c <=> Chloroacetaldehyde + 2 Ferrocytochrome c + 2 H+ (R05285, EC 1.1.2.8). Catalysed by alcohol dehydrogenase (cytochrome c): S23_20730, exaA.
  Chloroacetic acid <=> Glycolate. Chloroacetic acid + H2O <=> Glycolate + Hydrochloric acid (R05287, EC 3.8.1.2, 3.8.1.3). Catalysed by 2-haloacid dehalogenase: S23_39160, S23_61850; haloacetate dehalogenase: S23_19670, S23_61290.
  2-Chloromaleylacetate <=> 2-Maleylacetate. 2-Chloromaleylacetate + NADH <=> 2-Maleylacetate + NAD+ + Cl- (R05355, EC 1.3.1.32). Catalysed by maleylacetate reductase: macA, S23_68120.
  cis-2-Chloro-4-carboxymethylenebut-2-en-1,4-olide <=> 2-Chloromaleylacetate. cis-2-Chloro-4-carboxymethylenebut-2-en-1,4-olide + H2O <=> 2-Chloromaleylacetate (R05511, EC 3.1.1.45). Catalysed by carboxymethylenebutenolidase: S23_14310, S23_46100, S23_55000, S23_60670, S23_69470.
  4-Chlorocatechol <=> 5-Chloro-2-hydroxymuconic semialdehyde. 4-Chlorocatechol + Oxygen <=> 5-Chloro-2-hydroxymuconic semialdehyde (R05406, EC 1.13.11.2). Catalysed by catechol 2,3-dioxygenase: S23_59020, S23_67890.
  Cyanuric acid <=> 1-Carboxybiuret. Cyanuric acid + H2O <=> 1-Carboxybiuret (R12332, EC 3.5.2.15). Catalysed by cyanuric acid amidohydrolase: atzD (S23_59060).
  1-Carboxybiuret <=> Urea-1,3-dicarboxylate. 1-Carboxybiuret + H2O <=> Urea-1,3-dicarboxylate + Ammonia (R12333, EC 3.5.1.131). Catalysed by 1-carboxybiuret hydrolase: S23_67650.
  Biuret <=> Urea-1-carboxylate. Biuret + H2O <=> Urea-1-carboxylate + Ammonia (R05563, EC 3.5.1.84). Catalysed by biuret amidohydrolase: S23_21430.
  D-Galactarate <=> 5-Dehydro-4-deoxy-D-glucarate. D-Galactarate <=> 5-Dehydro-4-deoxy-D-glucarate + H2O (R05608, EC 4.2.1.42). Catalysed by galactarate dehydratase: garD (S23_23750).
  Cobalt-precorrin 3 <=> Cobalt-precorrin 4. Cobalt-precorrin 3 + S-Adenosyl-L-methionine <=> Cobalt-precorrin 4 + S-Adenosyl-L-homocysteine (R05809, EC 2.1.1.131). Catalysed by precorrin-3B C17-methyltransferase / cobalt-factor III methyltransferase: cobJ.
  L-Allothreonine <=> Glycine. L-Allothreonine <=> Glycine + Acetaldehyde (R06171, EC 4.1.2.48). Catalysed by threonine aldolase: S23_25400.
  (R,R)-Tartaric acid <=> 2-Hydroxy-3-oxosuccinate. (R,R)-Tartaric acid + NAD+ <=> 2-Hydroxy-3-oxosuccinate + NADH + H+ (R06180, EC 1.1.1.93). Catalysed by tartrate dehydrogenase/decarboxylase / D-malate dehydrogenase: S23_17580, S23_50990.
  4'-Hydroxyacetophenone <=> 4-Hydroxyphenyl acetate. 4'-Hydroxyacetophenone + NADPH + H+ + Oxygen <=> 4-Hydroxyphenyl acetate + NADP+ + H2O (R06892, EC 1.14.13.84). Catalysed by 4-hydroxyacetophenone monooxygenase: S23_48170.
  3-Fluoro-cis,cis-muconate <=> 4-Fluoromuconolactone (R08116, EC 5.5.1.1). Catalysed by muconate cycloisomerase: S23_66510.
  4-Fluoromuconolactone <=> 2-Maleylacetate. 4-Fluoromuconolactone + H2O <=> 2-Maleylacetate + Hydrofluoric acid (R08121, EC 3.1.1.45). Catalysed by carboxymethylenebutenolidase: S23_14310, S23_46100, S23_55000, S23_60670, S23_69470.
  Chlorophyll b <=> Chlorophyllide b. Chlorophyllide b + Phytyl diphosphate <=> Chlorophyll b + Diphosphate (R09067, EC 2.5.1.62). Catalysed by chlorophyll/bacteriochlorophyll a synthase: bchG.
  Linamarin <=> Acetone cyanohydrin. Linamarin + H2O <=> Acetone cyanohydrin + beta-D-Glucose (R10040, EC 3.2.1.21). Catalysed by beta-glucosidase: S23_21180.
  Biotin sulfoxide <=> Biotin. Biotin sulfoxide + NADPH + H+ <=> Biotin + NADP+ + H2O (R10127, EC 1.-.-.-). Catalysed by biotin/methionine sulfoxide reductase: S23_20090.
  Furfural <=> 2-Furoate. Furfural + H2O + Oxygen <=> 2-Furoate + Hydrogen peroxide (R10212). Catalysed by 5-(hydroxymethyl)furfural/furfural oxidase: S23_14520.
  Nitroalkane <=> Nitrite. Nitroalkane + H2O + Oxygen <=> Aldehyde + Nitrite + Hydrogen peroxide (R10388, EC 1.7.3.1). Catalysed by nitroalkane oxidase: S23_32530.
  Nitroalkane <=> Nitrite. Nitroalkane + H2O + Oxygen <=> Ketone + Nitrite + Hydrogen peroxide (R10389, EC 1.7.3.1). Catalysed by nitroalkane oxidase: S23_32530.
  2-Dehydro-3-deoxy-L-fuconate <=> 2,4-Diketo-3-deoxy-L-fuconate. 2-Dehydro-3-deoxy-L-fuconate + NAD+ <=> 2,4-Diketo-3-deoxy-L-fuconate + NADH + H+ (R10690, EC 1.1.1.434). Catalysed by 2-dehydro-3-deoxy-L-fuconate 4-dehydrogenase: S23_43200.
  L-Allothreonine <=> L-2-Amino-3-oxobutanoic acid. L-Allothreonine + NADP+ <=> L-2-Amino-3-oxobutanoic acid + NADPH + H+ (R10851, EC 1.1.1.381). Catalysed by 3-hydroxy acid dehydrogenase / malonic semialdehyde reductase: S23_19870.
  (S)-2-Aminobutanoate <=> 2-Oxobutanoate. (S)-2-Aminobutanoate + 2-Oxoglutarate <=> 2-Oxobutanoate + L-Glutamate (R10991, EC 2.6.1.42). Catalysed by branched-chain amino acid aminotransferase: ilvE, S23_60900.
  (S)-2-Aminobutanoate <=> gamma-L-Glutamyl-L-2-aminobutyrate. ATP + L-Glutamate + (S)-2-Aminobutanoate <=> ADP + Orthophosphate + gamma-L-Glutamyl-L-2-aminobutyrate (R10993, EC 6.3.2.2). Catalysed by glutamate---cysteine ligase: gshA.
  gamma-L-Glutamyl-L-2-aminobutyrate <=> Ophthalmate. ATP + gamma-L-Glutamyl-L-2-aminobutyrate + Glycine <=> ADP + Orthophosphate + Ophthalmate (R10994, EC 6.3.2.3). Catalysed by glutathione synthase: gshB.
  H. pylori KDO2-lipid IVA <=> Stearoyl-KDO2-lipid IVA. Octadecanoyl-[acyl-carrier protein] + H. pylori KDO2-lipid IVA <=> Stearoyl-KDO2-lipid IVA + Acyl-carrier protein (R12193, EC 2.3.1.-). Catalysed by Kdo2-lipid IVA lauroyltransferase/acyltransferase: msbB.
  Acyl-[acyl-carrier protein] <=> Acyl phosphate. Acyl-[acyl-carrier protein] + Orthophosphate <=> Acyl phosphate + Acyl-carrier protein (R12240, EC 2.3.1.274). Catalysed by phosphate acyltransferase: plsX (S23_31890).
  Daidzin <=> Daidzein. Daidzin + H2O <=> Daidzein + beta-D-Glucose (R13051, EC 3.2.1.21). Catalysed by beta-glucosidase: S23_21180.
  Triuret <=> 1-Carboxybiuret. Triuret + H2O <=> 1-Carboxybiuret + Ammonia (R13636, EC 3.5.2.-). Catalysed by triuret hydrolase: S23_52700.
  Acyl-[acyl-carrier protein] + Malonyl-[acyl-carrier protein] <=> 3-Oxoacyl-[acyl-carrier protein] + CO2 + Acyl-carrier protein (R02768, EC 2.3.1.179, 2.3.1.41). Catalysed by 3-oxoacyl-[acyl-carrier-protein] synthase I: fabB; 3-oxoacyl-[acyl-carrier-protein] synthase II: fabF, S23_44410.

[Other genes on the map]
  fixN (S23_52360): cytochrome-c oxidase [K00404; EC 7.1.1.9]
  fixO (S23_52350): cytochrome-c oxidase [K00405]
  fixP (S23_52330): cytochrome-c oxidase FixP chain [K00406]
  fixQ (S23_52340): cbb3 oxidase subunit IV [K00407]
  fbcH (S23_55010): cytochrome b/c1 precursor [K00410]
  fbcF (S23_55020): ubiquinol-cytochrome c reductase iron-sulfur subunit [K00411; EC 7.1.1.8]
  S23_11730: delta 9 acyl-lipid fatty acid desaturase [K00507; EC 1.14.19.1]
  S23_38810: acyl-CoA desaturase [K00507; EC 1.14.19.1]
  S23_08080: ATP synthase subunit a [K02108]
  S23_08050: ATP synthase subunit b [K02109]
  S23_08060: ATP synthase subunit b/b' [K02109]
  atpC (S23_08070): F0F1 ATP synthase subunit C [K02110]
  atpA (S23_04010): ATP synthase subunit alpha [K02111; EC 7.1.2.2, 7.2.2.1]
  S23_04030: ATP synthase beta chain [K02112; EC 7.1.2.2, 7.2.2.1]
  atpH (S23_04000): ATP synthase subunit delta [K02113]
  atpC (S23_04050): ATP synthase epsilon chain [K02114]
  atpG (S23_04020): ATP synthase gamma chain [K02115]
  coxG (S23_07940): cytochrome C oxidase assembly protein [K02258]
  coxA (S23_07910): cytochrome C oxidase subunit I [K02274; EC 7.1.1.9]
  S23_37020: putative cytochrome-c oxidase subunit I [K02274; EC 7.1.1.9]
  coxB (S23_07900): cytochrome c oxidase subunit II [K02275; EC 7.1.1.9]
  S23_37010: putative cytochrome-c oxidase subunit II [K02275; EC 7.1.1.9]
  coxC (S23_07950): cytochrome C oxidase subunit III [K02276; EC 7.1.1.9]
  cyoC (S23_06510): cytochrome o ubiquinol oxidase subunit III [K02299]
  coxY (S23_52780): cytochrome o ubiquinol oxidase subunit III [K02299]
  cyoD (S23_06500): cytochrome o ubiquinol oxidase subunit IV [K02300]
  coxZ (S23_52770): cytochrome o ubiquinol oxidase subunit IV [K02300]
  S23_23570: hypothetical protein [K02431; EC 5.1.3.29]
  rfaF (S23_23260): ADP-heptose--LPS heptosyltransferase [K02843; EC 2.4.99.24]
  S23_17000: hypothetical protein [K02847; EC 2.4.99.26]
  S23_23290: hypothetical protein [K02847; EC 2.4.99.26]
  S23_39710: hypothetical protein [K02847; EC 2.4.99.26]
  S23_17130: penicillin binding protein 2 [K03587; EC 3.4.16.4]
  S23_68670: monofunctional biosynthetic peptidoglycan transglycosylase [K03814; EC 2.4.99.28]
  vanA (S23_56180): vanillate O-demethylase oxygenase iron-sulfur subunit [K03862; EC 1.14.13.82]
  S23_56160: putative dioxygenase subunit [K03863]
  S23_07480: putative dehydrogenase [K03885; EC 1.6.5.9]
  ndh (S23_67560): NADH dehydrogenase [K03885; EC 1.6.5.9]
  mrcA (S23_39760): penicillin-binding protein [K05366; EC 2.4.99.28, 3.4.16.4]
  S23_48960: penicillin-binding protein [K05366; EC 2.4.99.28, 3.4.16.4]
  pbpC (S23_68990): penicillin-binding protein [K05366; EC 2.4.99.28, 3.4.16.4]
  S23_37440: penicillin-binding protein [K05367; EC 2.4.99.28]
  S23_30530: putative D-alanyl-D-alanine carboxypeptidase [K07258; EC 3.4.16.4]
  dac (S23_36110): putative Serine-type D-Ala-D-Ala carboxypeptidase [K07258; EC 3.4.16.4]
  cycM (S23_09840): cytochrome c [K08738]
  S23_16720: cytochrome c2 [K08738]
  cycA (S23_19320): cytochrome c2 [K08738]
  S23_40220: hypothetical protein [K08738]
  S23_61200: putative cytochrome c [K08738]
  cycA (S23_61750): cytochrome c550 [K08738]
  S23_22860: hypothetical protein [K16937; EC 1.8.5.2]

[Modules complete in this genome]
  Valine/isoleucine biosynthesis, pyruvate => valine / 2-oxobutanoate => isoleucine (M00019)
  Serine biosynthesis, glycerate-3P => serine (M00020)
  Cysteine biosynthesis, serine => cysteine (M00021)
  Shikimate pathway, phosphoenolpyruvate + erythrose-4P => chorismate (M00022)
  Tryptophan biosynthesis, chorismate => tryptophan (M00023)
  Tetrahydrofolate biosynthesis, GTP => THF (M00126)
  Histidine biosynthesis, PRPP => histidine (M00026)
  Ornithine biosynthesis, glutamate => ornithine (M00028)
  De novo purine biosynthesis, PRPP + glutamine => IMP (M00048)
  Adenine ribonucleotide biosynthesis, IMP => ADP,ATP (M00049)
  Guanine ribonucleotide biosynthesis, IMP => GDP,GTP (M00050)
  Pyrimidine ribonucleotide biosynthesis, UMP => UDP/UTP,CDP/CTP (M00052)
  Cytochrome c oxidase, cbb3-type (M00156)
  Polyamine biosynthesis, arginine => ornithine => putrescine (M00134)
  beta-Oxidation, acyl-CoA synthesis (M00086)
  NADH:quinone oxidoreductase, prokaryotes (M00144)
  Succinate dehydrogenase, prokaryotes (M00149)
  Citrate cycle, first carbon oxidation, oxaloacetate => 2-oxoglutarate (M00010)
  Citrate cycle, second carbon oxidation, 2-oxoglutarate => oxaloacetate (M00011)
  Glyoxylate cycle (M00012)
  Glycolysis, core module involving three-carbon compounds (M00002)
  Gluconeogenesis, oxaloacetate => fructose-6P (M00003)
  Pentose phosphate pathway (Pentose phosphate cycle) (M00004)
  PRPP biosynthesis, ribose-5P => PRPP (M00005)
  Pentose phosphate pathway, oxidative phase, glucose-6P => ribulose-5P (M00006)
  Glycolysis (Embden-Meyerhof pathway), glucose => pyruvate (M00001)
  NAD biosynthesis, aspartate => quinolinate => NAD (M00115)
  Glutathione biosynthesis, glutamate => glutathione (M00118)
  Pentose phosphate pathway, non-oxidative phase, fructose-6P => ribose-5P (M00007)
  Citrate cycle (TCA cycle, Krebs cycle) (M00009)
  Proline biosynthesis, glutamate => proline (M00015)
  Lysine biosynthesis, succinyl-DAP pathway, aspartate => lysine (M00016)
  Threonine biosynthesis, aspartate => homoserine => threonine (M00018)
  Coenzyme A biosynthesis, pantothenate => CoA (M00120)
  Cobalamin biosynthesis, cobyrinate a,c-diamide => cobalamin (M00122)
  Lycopene biosynthesis, geranylgeranyl-PP => lycopene (M00097)
  Propanoyl-CoA metabolism, propanoyl-CoA => succinyl-CoA (M00741)
  Assimilatory sulfate reduction, sulfate => H2S (M00176)
  Cytochrome bc1 complex respiratory unit (M00151)
  Cytochrome c oxidase, prokaryotes (M00155)
  UDP-Glc biosynthesis, Glc => UDP-Glc (M00549)
  Galactonate degradation, De Ley-Doudoroff pathway, galactonate => glycerate-3P (M00552)
  Glycine cleavage system (M00621)
  Cytochrome o ubiquinol oxidase (M00417)
  Assimilatory nitrate reduction, nitrate => ammonia (M00531)
  Sulfur oxidation, SOX system, thiosulfate => sulfate (M00595)
  Trehalose biosynthesis, D-glucose-1P => trehalose (M00565)
  Isoleucine biosynthesis, threonine => 2-oxobutanoate => isoleucine (M00570)
  F-type ATPase, prokaryotes and chloroplasts (M00157)
  Leucine biosynthesis, 2-oxoisovalerate => 2-oxoisocaproate (M00432)
  Fatty acid biosynthesis, initiation (M00082)
  Fatty acid biosynthesis, elongation (M00083)
  CAM (Crassulacean acid metabolism), dark (M00168)
  Pyruvate oxidation, pyruvate => acetyl-CoA (M00307)
  beta-Oxidation (M00087)
  Phosphatidylcholine (PC) biosynthesis, PE => PC (M00091)
  Phosphatidylethanolamine (PE) biosynthesis, PA => PS => PE (M00093)
  Reductive pentose phosphate cycle (Calvin cycle) (M00165)
  CAM (Crassulacean acid metabolism), light (M00169)
  Nitrogen fixation, nitrogen => ammonia (M00175)
  Arginine biosynthesis, ornithine => arginine (M00844)
  Glycogen biosynthesis, glucose-1P => glycogen/starch (M00854)
  Lipoic acid biosynthesis, plants and bacteria, octanoyl-ACP => dihydrolipoyl-E2/H (M00881)
  Molybdenum cofactor biosynthesis, GTP => molybdenum cofactor (M00880)
  Proline degradation, proline => glutamate (M00970)
  Guanine ribonucleotide degradation, GMP => Urate (M00959)
  Cobalamin biosynthesis, aerobic, uroporphyrinogen III => precorrin 2 => cobyrinate a,c-diamide (M00925)
  UDP-GlcNAc biosynthesis, prokaryotes, Fru-6P => UDP-GlcNAc (M00909)
  Adenine ribonucleotide degradation, AMP => Urate (M00958)
  UDP-MurNAc biosynthesis, Fru-6P => UDP-MurNAc (M00995)
  GDP-L-Fuc biosynthesis, GDP-Man => GDP-L-Fuc (M01016)
  PreQ1 biosynthesis, GTP => 7-Aminomethyl-7-deazaguanine (M00988)
  Spirilloxanthin biosynthesis, bacteria, lycopene => spirilloxanthin (M01039)
  UDP-GlcA/GalA biosynthesis, UDP-Glc => UDP-GlcA => UDP-GalA (M00999)
  GDP-D-Rha4N biosynthesis, Fru-6P => GDP-D-Rha4N (M01006)
  GDP-Man biosynthesis, Fru-6P => GDP-Man (M01000)

[Related pathways]
  Glycolysis / Gluconeogenesis; Citrate cycle (TCA cycle); Pentose phosphate pathway; Pentose and glucuronate interconversions; Fructose and mannose metabolism; Galactose metabolism; Ascorbate and aldarate metabolism; Fatty acid biosynthesis; Fatty acid degradation; Mycolic acid biosynthesis; Secondary bile acid biosynthesis; Ubiquinone and other terpenoid-quinone biosynthesis; Oxidative phosphorylation; Arginine biosynthesis; Purine metabolism; Pyrimidine metabolism; Alanine, aspartate and glutamate metabolism; Glycine, serine and threonine metabolism; Monobactam biosynthesis; Cysteine and methionine metabolism; Valine, leucine and isoleucine degradation; Valine, leucine and isoleucine biosynthesis; Lysine biosynthesis; Lysine degradation; Arginine and proline metabolism; Carbapenem biosynthesis; Histidine metabolism; Tyrosine metabolism; Phenylalanine metabolism; Chlorocyclohexane and chlorobenzene degradation; Benzoate degradation; Fluorobenzoate degradation; Furfural degradation; Tryptophan metabolism; Phenylalanine, tyrosine and tryptophan biosynthesis; Novobiocin biosynthesis; Phenazine biosynthesis; beta-Alanine metabolism; Taurine and hypotaurine metabolism; Phosphonate and phosphinate metabolism; Selenocompound metabolism; Cyanoamino acid metabolism; D-Amino acid metabolism; Glutathione metabolism; Starch and sucrose metabolism; Other types of O-glycan biosynthesis; Mannose type O-glycan biosynthesis; Amino sugar and nucleotide sugar metabolism; Streptomycin biosynthesis; Lipopolysaccharide biosynthesis; O-Antigen nucleotide sugar biosynthesis; Exopolysaccharide biosynthesis; Peptidoglycan biosynthesis; Teichoic acid biosynthesis; Glycerolipid metabolism; Inositol phosphate metabolism; Glycerophospholipid metabolism; Pyruvate metabolism; Dioxin degradation; Xylene degradation; Toluene degradation; Chloroalkane and chloroalkene degradation; Naphthalene degradation; Aminobenzoate degradation; Glyoxylate and dicarboxylate metabolism; Nitrotoluene degradation; Propanoate metabolism; Styrene degradation; Butanoate metabolism; C5-Branched dibasic acid metabolism; One carbon pool by folate; Methane metabolism; Carbon fixation by Calvin cycle; Other carbon fixation pathways; Thiamine metabolism; Riboflavin metabolism; Vitamin B6 metabolism; Nicotinate and nicotinamide metabolism; Pantothenate and CoA biosynthesis; Biotin metabolism; Lipoic acid metabolism; Folate biosynthesis; Atrazine degradation; Porphyrin metabolism; Terpenoid backbone biosynthesis; Limonene degradation; Carotenoid biosynthesis; Pinene, camphor and geraniol degradation; Sesquiterpenoid and triterpenoid biosynthesis; Nitrogen metabolism; Sulfur metabolism; Caprolactam degradation; Degradation of flavonoids; Biosynthesis of various plant secondary metabolites; Biosynthesis of unsaturated fatty acids; Biosynthesis of enediyne antibiotics
